AGORA2 Porphyromonas gingivalis ATCC 33277: Respiration
Organism: Porphyromonas gingivalis ATCC 33277
12 reactions and 5 genes.
Reactions are grouped by the subsystem they have in other AGORA2 strains.

reaction | equation | compartment | EC | gene rule | PMID
ATPS4pp: ATP synthase (four protons for one ATP), periplasmatic | ADP [cytoplasm] + 4 H+ [periplasm] + phosphate [cytoplasm] → ATP [cytoplasm] + H2O [cytoplasm] + 3 H+ [cytoplasm] | several | - | - | -
CYTBDpp: cytochrome oxidase bd (ubiquinol-8: 2 protons), periplasmatic | 2 H+ [cytoplasm] + 0.5 O2 [cytoplasm] + Ubiquinol-8 [cytoplasm] → H2O [cytoplasm] + 2 H+ [periplasm] + Ubiquinone-8 [cytoplasm] | several | - | - | -
FE2DH: Fe2 NAD oxidoreductase | 2 Fe2+ + H+ + NAD+ ⇌ 2 Fe3+ + NADH | cytoplasm | - | CF001_RS20510 | -
FLVRx: flavin reductase (NAD) | H+ + NADH + Riboflavin → NAD+ + Reduced riboflavin | cytoplasm | 1.5.1.36, 1.5.1.41 | CF001_RS16270 | -
G3PFDXORi: D-glyceraldehyde-3-phosphate:ferredoxin oxidoreductase, irreversible | Oxidized ferredoxin + Glyceraldehyde 3-phosphate + H2O → 3-Phospho-D-glycerate + Reduced ferredoxin + H+ | cytoplasm | - | PGN_RS03390 | -
HYD1pp: hydrogenase (ubiquinone-8: 2 protons), periplasmatic | Hydrogen [cytoplasm] + 2 H+ [cytoplasm] + Ubiquinone-8 [cytoplasm] → 2 H+ [periplasm] + Ubiquinol-8 [cytoplasm] | several | - | - | -
NADH5: NADH dehydrogenase (ubiquinone-8 ) | H+ + NADH + Ubiquinone-8 → NAD+ + Ubiquinol-8 | cytoplasm | 1.6.5.3 | CF001_RS11465 or CF001_RS11470 | -
NADH9: NADH dehydrogenase (demethylmenaquinone-8 & 0 protons) | 2-Demethylmenaquinone 8 + H+ + NADH → 2-Demethylmenaquinol 8 + NAD+ | cytoplasm | 1.6.5.3 | CF001_RS11470 or CF001_RS11465 | -
NO2rPuqpp: Ammonia-forming cytochrome c nitrite reductase, periplasmic (Ubiquinol), periplasmatic | 2 H+ [periplasm] + Nitrite [periplasm] + 3 Ubiquinol-8 [cytoplasm] → 2 H2O [periplasm] + Ammonium [periplasm] + 3 Ubiquinone-8 [cytoplasm] | several | - | - | -
CYTBD2pp: cytochrome oxidase bd (menaquinol-8: 2 protons), periplasmatic | 2 H+ [cytoplasm] + Menaquinol 8 [cytoplasm] + 0.5 O2 [cytoplasm] → H2O [cytoplasm] + 2 H+ [periplasm] + Menaquinone 8 [cytoplasm] | several | - | - | -
NADH10: NADH dehydrogenase (menaquinone-8 & 0 protons) | H+ + Menaquinone 8 + NADH → Menaquinol 8 + NAD+ | cytoplasm | 1.6.5.3 | CF001_RS11465 or CF001_RS11470 | -
NO2rPmqpp: Ammonia-forming cytochrome c nitrite reductase, periplasmic (Menaquinol), periplasmatic | 2 H+ [periplasm] + 3 Menaquinol 8 [cytoplasm] + Nitrite [periplasm] → 2 H2O [periplasm] + 3 Menaquinone 8 [cytoplasm] + Ammonium [periplasm] | several | - | - | -